Cardiolipin Biosynthesis CL(i-13:0/a-25:0/i-24:0/a-17:0) (SMP0056870, PW057791)

Organism: Homo sapiens
Category: Disease

Reactions
1. NADH + Dihydroxyacetone phosphate + Hydrogen Ion => NAD + Glycerol 3-phosphate; enzyme: Glycerol-3-phosphate dehydrogenase [NAD(+)], cytoplasmic (GPD1)
2. Isotridecanoyl-CoA + Glycerol 3-phosphate => Coenzyme A + LPA(i-13:0/0:0); enzyme: Glycerol-3-phosphate acyltransferase 1, mitochondrial (GPAM)
3. LPA(i-13:0/0:0) + Anteisopentacosanoyl-CoA => Coenzyme A + PA(i-13:0/a-25:0); enzyme: 1-acyl-sn-glycerol-3-phosphate acyltransferase epsilon (AGPAT5)
4. Cytidine triphosphate + PA(i-13:0/a-25:0) => CDP-DG(i-13:0/a-25:0) + Pyrophosphate; enzyme: Phosphatidate cytidylyltransferase 2 (CDS2); EC 2.7.7.41
5. CDP-DG(i-13:0/a-25:0) + Glycerol 3-phosphate => Cytidine monophosphate + PGP(i-13:0/a-25:0); enzyme: CDP-diacylglycerol--glycerol-3-phosphate 3-phosphatidyltransferase, mitochondrial (PGS1); EC 2.7.8.5
6. Water + PGP(i-13:0/a-25:0) => PG(i-13:0/a-25:0) + Phosphate; enzyme: Phosphatidylglycerophosphatase and protein-tyrosine phosphatase 1 (PTPMT1)
7. CDP-DG(i-24:0/a-17:0) + PG(i-13:0/a-25:0) => Cytidine monophosphate + CL(i-13:0/a-25:0/i-24:0/a-17:0); enzyme: Cardiolipin synthase (CRLS1)

Linked pathways
Glycolysis via Dihydroxyacetone phosphate

Proteins
Phosphatidate cytidylyltransferase 2 (CDS2, O95674); Cardiolipin synthase (CRLS1, Q9UJA2); CDP-diacylglycerol--glycerol-3-phosphate 3-phosphatidyltransferase, mitochondrial (PGS1, Q32NB8); Glycerol-3-phosphate acyltransferase 1, mitochondrial (GPAM, Q9HCL2); Glycerol-3-phosphate dehydrogenase [NAD(+)], cytoplasmic (GPD1, P21695); Phosphatidylglycerophosphatase and protein-tyrosine phosphatase 1 (PTPMT1, Q8WUK0); 1-acyl-sn-glycerol-3-phosphate acyltransferase epsilon (AGPAT5, Q9NUQ2)

Metabolites
Anteisopentacosanoyl-CoA; CDP-DG(i-13:0/a-25:0); CDP-DG(i-24:0/a-17:0); CL(i-13:0/a-25:0/i-24:0/a-17:0); Coenzyme A; Cytidine monophosphate; Cytidine triphosphate; Dihydroxyacetone phosphate; Glycerol 3-phosphate; Hydrogen Ion; Isotridecanoyl-CoA; LPA(i-13:0/0:0); NAD; NADH; PA(i-13:0/a-25:0); PG(i-13:0/a-25:0); PGP(i-13:0/a-25:0); Phosphate; Pyrophosphate; Water

Summary
Cardiolipin (CL) is an important component of the inner mitochondrial membrane where it constitutes about 20% of the total lipid composition. It is essential for the optimal function of numerous enzymes that are involved in mitochondrial energy metabolism. (Wikipedia) Cardiolipin biosynthesis occurs mainly in the mitochondria, but there also exists an alternative synthesis route for CDP-diacylglycerol that takes place in the endoplasmic reticulum. This second route may supplement this pathway. All membrane-localized enzymes are coloured dark green in the image. First, dihydroxyacetone phosphate (or glycerone phosphate) from glycolysis is used by the cytosolic enzyme glycerol-3-phosphate dehydrogenase [NAD(+)] to synthesize sn-glycerol 3-phosphate. Second, the mitochondrial outer membrane enzyme glycerol-3-phosphate acyltransferase esterifies an acyl-group to the sn-1 position of sn-glycerol 3-phosphate to form 1-acyl-sn-glycerol 3-phosphate (lysophosphatidic acid or LPA). Third, the enzyme 1-acyl-sn-glycerol-3-phosphate acyltransferase converts LPA into phosphatidic acid (PA or 1,2-diacyl-sn-glycerol 3-phosphate) by esterifying an acyl-group to the sn-2 position of the glycerol backbone. PA is then transferred to the inner mitochondrial membrane to continue cardiolipin synthesis. Fourth, magnesium-dependent phosphatidate cytidylyltransferase catalyzes the conversion of PA into CDP-diacylglycerol. Fifth, CDP-diacylglycerol--glycerol-3-phosphate 3-phosphatidyltransferase synthesizes phosphatidylglycerophosphate (PGP). Sixth, phosphatidylglycerophosphatase and protein-tyrosine phosphatase dephosphorylates PGP to form phosphatidylglycerol (PG). Last, cardiolipin synthase catalyzes the synthesis of cardiolipin by transferring a phosphatidyl group from a second CDP-diacylglycerol to PG. It requires a divalent metal cation cofactor. Newly synthesized cardiolipins undergo remodeling, a process carried out by the enzyme tafazzin. A mutated tafazzin gene disrupts this post-synthetic remodeling and causes Barth syndrome (BTHS), an X-linked human disease (PMID: 16973164). BTHS patients seem to lack acyl specificity and consequently, many potential cardiolipin species can exist (PMID: 16226238).

References
PMID 16678169, PMID 21173190, PMID 22409430, PMID 18238778, PMID 16460752, PMID 24549054, PMID 7772607, PMID 14702039, PMID 17974005